AGORA2 Fusobacterium nucleatum subsp animalis D11: Peptide metabolism
Organism: Fusobacterium nucleatum subsp animalis D11
18 reactions and 5 genes.

reaction | equation | compartment | EC | gene rule | PMID
ALAASP1c: Hydrolysis of L-alanyl-L-aspartate | L-alanyl-L-aspartate + Water <=> L-alanine + L-aspartate | cytosol | 3.4.11.23 | 556264.3.peg.1291 or (556264.3.peg.1365 and 556264.3.peg.1366 and 556264.3.peg.1637) or 556264.3.peg.2076 | -
ALAGLN1c: Hydrolysis of L-alanyl-L-glutamine | L-alanyl-L-glutamine + Water <=> L-alanine + L-glutamine | cytosol | 3.4.11.23 | 556264.3.peg.1291 or (556264.3.peg.1365 and 556264.3.peg.1366 and 556264.3.peg.1637) or 556264.3.peg.2076 | -
ALAGLU1c: Hydrolysis of L-alanyl-L-glutamate | L-alanyl-L-glutamate + Water <=> L-alanine + L-glutamate | cytosol | 3.4.11.23 | 556264.3.peg.1291 or (556264.3.peg.1365 and 556264.3.peg.1366 and 556264.3.peg.1637) or 556264.3.peg.2076 | -
ALAGLY1c: Hydrolysis of L-alanylglycine | L-alanylglycine + Water <=> L-alanine + Glycine | cytosol | 3.4.11.23 | 556264.3.peg.1291 or (556264.3.peg.1365 and 556264.3.peg.1366 and 556264.3.peg.1637) or 556264.3.peg.2076 | -
ALAHIS1c: Hydrolysis of L-alanyl-L-histidine | L-alanyl-L-histidine + Water <=> L-alanine + L-histidine | cytosol | 3.4.11.23 | 556264.3.peg.1291 or (556264.3.peg.1365 and 556264.3.peg.1366 and 556264.3.peg.1637) or 556264.3.peg.2076 | -
ALALEU1c: Hydrolysis of L-alanyl-L-leucine | L-alanyl-L-leucine + Water <=> L-alanine + L-leucine | cytosol | 3.4.11.23 | 556264.3.peg.1291 or (556264.3.peg.1365 and 556264.3.peg.1366 and 556264.3.peg.1637) or 556264.3.peg.2076 | -
ALATHR1c: Hydrolysis of L-alanyl-L-threonine | L-alanyl-L-threonine + Water <=> L-alanine + L-threonine | cytosol | 3.4.11.23 | 556264.3.peg.1291 or (556264.3.peg.1365 and 556264.3.peg.1366 and 556264.3.peg.1637) or 556264.3.peg.2076 | -
METALA1c: Hydrolysis of L-methionyl-L-alanine | Water + L-methionyl-L-alanine <=> L-alanine + L-methionine | cytosol | 3.4.11.23 | 556264.3.peg.1291 or (556264.3.peg.1365 and 556264.3.peg.1366 and 556264.3.peg.1637) or 556264.3.peg.2076 | -
GLYMET1c: Hydrolysis of Glycyl-L-methionine | Glycyl-L-methionine + Water <=> Glycine + L-methionine | cytosol | 3.4.11.23 | 556264.3.peg.1291 or (556264.3.peg.1365 and 556264.3.peg.1366 and 556264.3.peg.1637) or 556264.3.peg.2076 | -
GLYASN1c: Hydrolysis of Glycyl-L-asparagine | Glycyl-L-asparagine + Water <=> L-asparagine + Glycine | cytosol | 3.4.11.23 | 556264.3.peg.1291 or (556264.3.peg.1365 and 556264.3.peg.1366 and 556264.3.peg.1637) or 556264.3.peg.2076 | -
GLYASP1c: Hydrolysis of Glycyl-L-aspartate | Glycyl-L-aspartate + Water <=> L-aspartate + Glycine | cytosol | 3.4.11.23 | 556264.3.peg.1291 or (556264.3.peg.1365 and 556264.3.peg.1366 and 556264.3.peg.1637) or 556264.3.peg.2076 | -
GLYGLN1c: Hydrolysis of Glycyl-L-glutamine | Glycyl-L-glutamine + Water <=> L-glutamine + Glycine | cytosol | 3.4.11.23 | 556264.3.peg.1291 or (556264.3.peg.1365 and 556264.3.peg.1366 and 556264.3.peg.1637) or 556264.3.peg.2076 | -
GLYGLU1c: Hydrolysis of Glycyl-L-glutamate | Glycyl-L-glutamate + Water <=> L-glutamate + Glycine | cytosol | 3.4.11.23 | 556264.3.peg.1291 or (556264.3.peg.1365 and 556264.3.peg.1366 and 556264.3.peg.1637) or 556264.3.peg.2076 | -
GLYLEUHYDROc: Hydrolysis of Glycylleucine | Glycylleucine + Water <=> Glycine + L-leucine | cytosol | 3.4.11.2 | 556264.3.peg.1291 or (556264.3.peg.1365 and 556264.3.peg.1366 and 556264.3.peg.1637) or 556264.3.peg.2076 | -
GLYPHEHYc: Hydrolysis of Glycylphenylalanine | Glycylphenylalanine + Water <=> Glycine + L-phenylalanine | cytosol | 3.4.11.2 | 556264.3.peg.1291 or (556264.3.peg.1365 and 556264.3.peg.1366 and 556264.3.peg.1637) or 556264.3.peg.2076 | -
GLYPROPRO1c: Hydrolysis of Prolylglycine | Glycylproline + Water <=> Glycine + L-proline | cytosol | 3.4.13.18 | 556264.3.peg.1291 or (556264.3.peg.1365 and 556264.3.peg.1366 and 556264.3.peg.1637) or 556264.3.peg.2076 | -
GLYTYR1c: Hydrolysis of Glycyl-L-tyrosine | Glycyl-L-tyrosine + Water <=> Glycine + L-tyrosine | cytosol | 3.4.11.23 | 556264.3.peg.1291 or (556264.3.peg.1365 and 556264.3.peg.1366 and 556264.3.peg.1637) or 556264.3.peg.2076 | -
AMPTASEGC: Gly-Cys aminopeptidase | Gly-Cys + Water => L-cysteine + Glycine | cytosol | - | 556264.3.peg.1291 or (556264.3.peg.1365 and 556264.3.peg.1366 and 556264.3.peg.1637) or 556264.3.peg.2076 | -

Genes: 556264.3.peg.1291, 556264.3.peg.1365, 556264.3.peg.1366, 556264.3.peg.1637, 556264.3.peg.2076